One subsystem of AGORA2 Bifidobacterium animalis lactis Bi 07, a genome-scale metabolic model of Bifidobacterium animalis lactis Bi 07, version 2.01: 3 reactions and 1 gene.

reaction | equation | compartment | EC | gene rule | PMID
3-keto-5-aminohexanoate cleavage enzyme | 3-keto-5-aminohexanoate + Acetyl-CoA -> L-3-Aminobutyryl-CoA + Acetoacetate | cytosol | - | - | -
acyl-CoA dehydrogenase (butanoyl-CoA) | crotonoyl-CoA(4-) + H+ + NADH -> Butanoyl-CoA + NAD+ | cytosol | - | - | -
(S,S)-Butane-2,3-diol:NAD+ oxidoreductase | (S,S)-2,3-Butanediol + NAD+ <-> (S)-Acetoin + H+ + NADH | cytosol | 1.1.1.76 | 742729.5.peg.741 | -

Subsystem: Butanoate metabolism